Metabolic pathways - Rhizobium acidisoli (part 2 of 9)
KEGG pathway rad01100
Organism: Rhizobium acidisoli (Prokaryotes > Bacteria > Alphaproteobacteria > Rhizobium)
The steps and any description are KEGG's general ones. This genome's genes are matched to them by orthology.

## Lysine biosynthesis, succinyl-DAP pathway, aspartate => lysine (module M00016, complete in this genome)
Step 4: (2S,4S)-4-Hydroxy-2,3,4,5-tetrahydrodipicolinate <=> 2,3,4,5-Tetrahydrodipicolinate. 2,3,4,5-Tetrahydrodipicolinate + NAD+ + H2O <=> (2S,4S)-4-Hydroxy-2,3,4,5-tetrahydrodipicolinate + NADH + H+ (R04198, EC 1.17.1.8). Catalysed by 4-hydroxy-tetrahydrodipicolinate reductase: CO657_11760, CO657_21280. Alternatively: 2,3,4,5-Tetrahydrodipicolinate + NADP+ + H2O <=> (2S,4S)-4-Hydroxy-2,3,4,5-tetrahydrodipicolinate + NADPH + H+ (R04199, EC 1.17.1.8). Catalysed by 4-hydroxy-tetrahydrodipicolinate reductase: CO657_11760, CO657_21280.
Step 5: 2,3,4,5-Tetrahydrodipicolinate <=> N-Succinyl-2-L-amino-6-oxoheptanedioate. Succinyl-CoA + 2,3,4,5-Tetrahydrodipicolinate + H2O <=> CoA + N-Succinyl-2-L-amino-6-oxoheptanedioate (R04365, EC 2.3.1.117). Catalysed by 2,3,4,5-tetrahydropyridine-2,6-dicarboxylate N-succinyltransferase: dapD (CO657_00315).
Step 6: N-Succinyl-2-L-amino-6-oxoheptanedioate <=> N-Succinyl-LL-2,6-diaminoheptanedioate. N-Succinyl-LL-2,6-diaminoheptanedioate + 2-Oxoglutarate <=> N-Succinyl-2-L-amino-6-oxoheptanedioate + L-Glutamate (R04475, EC 2.6.1.17). Catalysed by acetylornithine/N-succinyldiaminopimelate aminotransferase: CO657_00885.
Step 7: N-Succinyl-LL-2,6-diaminoheptanedioate <=> LL-2,6-Diaminoheptanedioate. N-Succinyl-LL-2,6-diaminoheptanedioate + H2O <=> Succinate + LL-2,6-Diaminoheptanedioate (R02734, EC 3.5.1.18). Catalysed by succinyl-diaminopimelate desuccinylase: CO657_00310.
Step 8: LL-2,6-Diaminoheptanedioate <=> meso-2,6-Diaminoheptanedioate (R02735, EC 5.1.1.7). Catalysed by diaminopimelate epimerase: CO657_19180.
Step 9: meso-2,6-Diaminoheptanedioate <=> L-Lysine. meso-2,6-Diaminoheptanedioate <=> L-Lysine + CO2 (R00451, EC 4.1.1.20). Catalysed by diaminopimelate decarboxylase: lysA (CO657_18345).

## Deoxyribonucleotide biosynthesis, ADP/GDP/CDP/UDP => dATP/dGTP/dCTP/dUTP (module M00053, complete in this genome)
Step 1: ADP <=> dADP. dADP + Thioredoxin disulfide + H2O <=> Thioredoxin + ADP (R02017, EC 1.17.4.1). Catalysed by ribonucleoside-diphosphate reductase alpha chain: CO657_07170, nrdE (CO657_17965); ribonucleoside-diphosphate reductase beta chain: nrdF (CO657_17960).
Step 2: dADP <=> dATP. ATP + dADP <=> ADP + dATP (R01137, EC 2.7.4.6). Catalysed by nucleoside-diphosphate kinase: CO657_05715.
Step 3: New starting compound: GDP <=> dGDP. dGDP + Thioredoxin disulfide + H2O <=> GDP + Thioredoxin (R02019, EC 1.17.4.1). Catalysed by ribonucleoside-diphosphate reductase alpha chain: CO657_07170, nrdE; ribonucleoside-diphosphate reductase beta chain: nrdF.
Step 4: dGDP <=> dGTP. ATP + dGDP <=> ADP + dGTP (R01857, EC 2.7.4.6). Catalysed by nucleoside-diphosphate kinase: CO657_05715.
Step 5: New starting compound: CDP <=> dCDP. dCDP + Thioredoxin disulfide + H2O <=> Thioredoxin + CDP (R02024, EC 1.17.4.1). Catalysed by ribonucleoside-diphosphate reductase alpha chain: CO657_07170, nrdE; ribonucleoside-diphosphate reductase beta chain: nrdF.
Step 6: dCDP <=> dCTP. ATP + dCDP <=> ADP + dCTP (R02326, EC 2.7.4.6). Catalysed by nucleoside-diphosphate kinase: CO657_05715.
Step 7: New starting compound: UDP <=> dUDP. dUDP + Thioredoxin disulfide + H2O <=> Thioredoxin + UDP (R02018, EC 1.17.4.1). Catalysed by ribonucleoside-diphosphate reductase alpha chain: CO657_07170, nrdE; ribonucleoside-diphosphate reductase beta chain: nrdF.
Step 8: dUDP <=> dUTP. ATP + dUDP <=> ADP + dUTP (R02331, EC 2.7.4.6). Catalysed by nucleoside-diphosphate kinase: CO657_05715.

## Gluconeogenesis, oxaloacetate => fructose-6P (module M00003, complete in this genome)
Step 1: Oxaloacetate <=> Phosphoenolpyruvate. ATP + Oxaloacetate <=> ADP + Phosphoenolpyruvate + CO2 (R00341, EC 4.1.1.49). Catalysed by phosphoenolpyruvate carboxykinase (ATP): CO657_20410.
Step 2: Phosphoenolpyruvate <=> 2-Phospho-D-glycerate. 2-Phospho-D-glycerate <=> Phosphoenolpyruvate + H2O (R00658, EC 4.2.1.11). Catalysed by enolase 1/2/3: CO657_08160.
Step 3: 2-Phospho-D-glycerate <=> 3-Phospho-D-glycerate (R01518, EC 5.4.2.11). Catalysed by 2,3-bisphosphoglycerate-dependent phosphoglycerate mutase: CO657_09985, CO657_21275.
Step 4: 3-Phospho-D-glycerate <=> 3-Phospho-D-glyceroyl phosphate. ATP + 3-Phospho-D-glycerate <=> ADP + 3-Phospho-D-glyceroyl phosphate (R01512, EC 2.7.2.3). Catalysed by phosphoglycerate kinase: pgk (CO657_16675).
Step 5: 3-Phospho-D-glyceroyl phosphate <=> D-Glyceraldehyde 3-phosphate. D-Glyceraldehyde 3-phosphate + Orthophosphate + NAD+ <=> 3-Phospho-D-glyceroyl phosphate + NADH + H+ (R01061, EC 1.2.1.12). Catalysed by glyceraldehyde 3-phosphate dehydrogenase (phosphorylating): gap (CO657_16660).
Step 6: D-Glyceraldehyde 3-phosphate <=> Glycerone phosphate (R01015, EC 5.3.1.1). Catalysed by triosephosphate isomerase (TIM): CO657_09205.
Step 7: Glycerone phosphate + D-Glyceraldehyde 3-phosphate <=> D-Fructose 1,6-bisphosphate. D-Fructose 1,6-bisphosphate <=> Glycerone phosphate + D-Glyceraldehyde 3-phosphate (R01068, EC 4.1.2.13). Catalysed by fructose-bisphosphate aldolase, class I: CO657_16680; fructose-bisphosphate aldolase, class II: CO657_24130; fructose-bisphosphate aldolase, class I: CO657_26205.
Step 8: D-Fructose 1,6-bisphosphate <=> D-Fructose 6-phosphate. D-Fructose 1,6-bisphosphate + H2O <=> D-Fructose 6-phosphate + Orthophosphate (R00762, EC 3.1.3.11). Catalysed by fructose-1,6-bisphosphatase I: CO657_24125.

## PreQ1 biosynthesis, GTP => 7-Aminomethyl-7-deazaguanine (module M00988, complete in this genome)
Step 1: GTP <=> Formamidopyrimidine nucleoside triphosphate. Reaction R00428 (folE), as in step 1 of module M00126.
Step 2: Formamidopyrimidine nucleoside triphosphate <=> 2,5-Diaminopyrimidine nucleoside triphosphate. Reaction R05046 (folE), as in step 2 of module M00126.
Step 3: 2,5-Diaminopyrimidine nucleoside triphosphate <=> 2,5-Diamino-6-(5'-triphosphoryl-3',4'-trihydroxy-2'-oxopentyl)-amino-4-oxopyrimidine. Reaction R05048 (folE), as in step 3 of module M00126.
Step 4: 2,5-Diamino-6-(5'-triphosphoryl-3',4'-trihydroxy-2'-oxopentyl)-amino-4-oxopyrimidine <=> 7,8-Dihydroneopterin 3'-triphosphate. Reaction R04639 (folE), as in step 4 of module M00126.
Step 5: 7,8-Dihydroneopterin 3'-triphosphate <=> 6-Carboxy-5,6,7,8-tetrahydropterin. 7,8-Dihydroneopterin 3'-triphosphate + H2O <=> 6-Carboxy-5,6,7,8-tetrahydropterin + Acetaldehyde + Triphosphate (R09959, EC 4.1.2.50). Catalysed by 6-pyruvoyltetrahydropterin/6-carboxytetrahydropterin synthase: queD (CO657_17945).
Step 6: 6-Carboxy-5,6,7,8-tetrahydropterin <=> 7-Carboxy-7-carbaguanine. 6-Carboxy-5,6,7,8-tetrahydropterin <=> 7-Carboxy-7-carbaguanine + Ammonia (R10002, EC 4.3.99.3). Catalysed by 7-carboxy-7-deazaguanine synthase: queE (CO657_17950).
Step 7: 7-Carboxy-7-carbaguanine <=> 7-Cyano-7-carbaguanine. 2 ATP + Ammonia + 7-Carboxy-7-carbaguanine <=> 2 AMP + 2 Diphosphate + 7-Cyano-7-carbaguanine (R09978, EC 6.3.4.20). Catalysed by 7-cyano-7-deazaguanine synthase: queC (CO657_17940).
Step 8: 7-Cyano-7-carbaguanine <=> 7-Aminomethyl-7-carbaguanine. 7-Aminomethyl-7-carbaguanine + 2 NADP+ <=> 7-Cyano-7-carbaguanine + 2 NADPH + 2 H+ (R07605, EC 1.7.1.13). Catalysed by 7-cyano-7-deazaguanine reductase: queF (CO657_14355).

## Shikimate pathway, phosphoenolpyruvate + erythrose-4P => chorismate (module M00022, complete in this genome)
Step 1: Phosphoenolpyruvate + D-Erythrose 4-phosphate <=> 2-Dehydro-3-deoxy-D-arabino-heptonate 7-phosphate. Phosphoenolpyruvate + D-Erythrose 4-phosphate + H2O <=> 2-Dehydro-3-deoxy-D-arabino-heptonate 7-phosphate + Orthophosphate (R01826, EC 2.5.1.54). Catalysed by 3-deoxy-7-phosphoheptulonate synthase: CO657_10045, CO657_10080.
Step 2: 2-Dehydro-3-deoxy-D-arabino-heptonate 7-phosphate <=> 3-Dehydroquinate. 2-Dehydro-3-deoxy-D-arabino-heptonate 7-phosphate <=> 3-Dehydroquinate + Orthophosphate (R03083, EC 4.2.3.4). Catalysed by 3-dehydroquinate synthase: CO657_18495.
Step 3: 3-Dehydroquinate <=> 3-Dehydroshikimate. 3-Dehydroquinate <=> 3-Dehydroshikimate + H2O (R03084, EC 4.2.1.10). Catalysed by 3-dehydroquinate dehydratase II: aroQ (CO657_07815), CO657_31675.
Step 4: 3-Dehydroshikimate <=> Shikimate. Shikimate + NADP+ <=> 3-Dehydroshikimate + NADPH + H+ (R02413, EC 1.1.1.25). Catalysed by shikimate dehydrogenase: CO657_20245.
Step 5: Shikimate <=> Shikimate 3-phosphate. ATP + Shikimate <=> ADP + Shikimate 3-phosphate (R02412, EC 2.7.1.71). Catalysed by shikimate kinase: CO657_18500.
Step 6: Shikimate 3-phosphate <=> 5-O-(1-Carboxyvinyl)-3-phosphoshikimate. Phosphoenolpyruvate + Shikimate 3-phosphate <=> Orthophosphate + 5-O-(1-Carboxyvinyl)-3-phosphoshikimate (R03460, EC 2.5.1.19). Catalysed by 3-phosphoshikimate 1-carboxyvinyltransferase: aroA (CO657_02750).
Step 7: 5-O-(1-Carboxyvinyl)-3-phosphoshikimate <=> Chorismate. 5-O-(1-Carboxyvinyl)-3-phosphoshikimate <=> Chorismate + Orthophosphate (R01714, EC 4.2.3.5). Catalysed by chorismate synthase: CO657_03085.

## NAD biosynthesis, aspartate => quinolinate => NAD (module M00115, complete in this genome)
Step 1: L-Aspartate <=> Iminoaspartate. L-Aspartate + Oxygen <=> Iminoaspartate + Hydrogen peroxide (R00481, EC 1.4.3.16). Catalysed by L-aspartate oxidase: CO657_32105. Alternatively: L-Aspartate + NAD+ <=> Iminoaspartate + NADH + H+ (R07410, EC 1.4.1.21). Catalysed by aspartate dehydrogenase: CO657_10725. Alternatively: L-Aspartate + NADP+ <=> Iminoaspartate + NADPH + H+ (R07407, EC 1.4.1.21). Catalysed by aspartate dehydrogenase: CO657_10725.
Step 2: Iminoaspartate <=> Quinolinate. Quinolinate + 2 H2O + Orthophosphate <=> Iminoaspartate + Glycerone phosphate (R04292, EC 2.5.1.72). Catalysed by quinolinate synthase: nadA (CO657_32100).
Step 3: Quinolinate <=> Nicotinate D-ribonucleotide. Nicotinate D-ribonucleotide + Diphosphate + CO2 <=> Quinolinate + 5-Phospho-alpha-D-ribose 1-diphosphate (R03348, EC 2.4.2.19). Catalysed by nicotinate-nucleotide pyrophosphorylase (carboxylating): CO657_32110.
Step 4: Nicotinate D-ribonucleotide <=> Deamino-NAD+. ATP + Nicotinate D-ribonucleotide <=> Diphosphate + Deamino-NAD+ (R03005, EC 2.7.7.18). Catalysed by nicotinate-nucleotide adenylyltransferase: CO657_19930.
Step 5: Deamino-NAD+ <=> NAD+. ATP + Deamino-NAD+ + Ammonia <=> AMP + Diphosphate + NAD+ (R00189, EC 6.3.1.5). Catalysed by NAD+ synthase: CO657_04485, CO657_10060.

## UDP-MurNAc biosynthesis, Fru-6P => UDP-MurNAc (module M00995, complete in this genome)
Step 1: D-Fructose 6-phosphate <=> D-Glucosamine 6-phosphate. L-Glutamine + D-Fructose 6-phosphate <=> L-Glutamate + D-Glucosamine 6-phosphate (R00768, EC 2.6.1.16). Catalysed by glutamine---fructose-6-phosphate transaminase (isomerizing): glmS (CO657_08655), CO657_19455, CO657_32635.
Step 2: D-Glucosamine 6-phosphate <=> alpha-D-Glucosamine 1-phosphate. alpha-D-Glucosamine 1-phosphate <=> D-Glucosamine 6-phosphate (R02060, EC 5.4.2.10). Catalysed by phosphoglucosamine mutase: CO657_16440.
Step 3: alpha-D-Glucosamine 1-phosphate <=> N-Acetyl-alpha-D-glucosamine 1-phosphate. Acetyl-CoA + alpha-D-Glucosamine 1-phosphate <=> CoA + N-Acetyl-alpha-D-glucosamine 1-phosphate (R05332, EC 2.3.1.157). Catalysed by bifunctional UDP-N-acetylglucosamine pyrophosphorylase / glucosamine-1-phosphate N-acetyltransferase: glmU (CO657_08650).
Step 4: N-Acetyl-alpha-D-glucosamine 1-phosphate <=> UDP-N-acetyl-alpha-D-glucosamine. UTP + N-Acetyl-alpha-D-glucosamine 1-phosphate <=> Diphosphate + UDP-N-acetyl-alpha-D-glucosamine (R00416, EC 2.7.7.23). Catalysed by bifunctional UDP-N-acetylglucosamine pyrophosphorylase / glucosamine-1-phosphate N-acetyltransferase: glmU.
Step 5: UDP-N-acetyl-alpha-D-glucosamine <=> UDP-N-acetyl-3-(1-carboxyvinyl)-D-glucosamine. Phosphoenolpyruvate + UDP-N-acetyl-alpha-D-glucosamine <=> UDP-N-acetyl-3-(1-carboxyvinyl)-D-glucosamine + Orthophosphate (R00660, EC 2.5.1.7). Catalysed by UDP-N-acetylglucosamine 1-carboxyvinyltransferase: murA (CO657_01240).
Step 6: UDP-N-acetyl-3-(1-carboxyvinyl)-D-glucosamine <=> UDP-N-acetylmuramate. UDP-N-acetylmuramate + NAD+ <=> UDP-N-acetyl-3-(1-carboxyvinyl)-D-glucosamine + NADH + H+ (R03191, EC 1.3.1.98). Catalysed by UDP-N-acetylmuramate dehydrogenase: CO657_13140. Alternatively: UDP-N-acetylmuramate + NADP+ <=> UDP-N-acetyl-3-(1-carboxyvinyl)-D-glucosamine + NADPH + H+ (R03192, EC 1.3.1.98). Catalysed by UDP-N-acetylmuramate dehydrogenase: CO657_13140.

## Tryptophan biosynthesis, chorismate => tryptophan (module M00023, complete in this genome)
Step 1: Chorismate <=> Anthranilate. Chorismate + Ammonia <=> Anthranilate + Pyruvate + H2O (R00985, EC 4.1.3.27). Catalysed by anthranilate synthase: CO657_14380. Alternatively: Chorismate + L-Glutamine <=> Anthranilate + Pyruvate + L-Glutamate (R00986, EC 4.1.3.27). Catalysed by anthranilate synthase: CO657_14380.
Step 2: Anthranilate <=> N-(5-Phospho-D-ribosyl)anthranilate. N-(5-Phospho-D-ribosyl)anthranilate + Diphosphate <=> Anthranilate + 5-Phospho-alpha-D-ribose 1-diphosphate (R01073, EC 2.4.2.18). Catalysed by anthranilate phosphoribosyltransferase: trpD (CO657_09140).
Step 3: N-(5-Phospho-D-ribosyl)anthranilate <=> 1-(2-Carboxyphenylamino)-1-deoxy-D-ribulose 5-phosphate (R03509, EC 5.3.1.24). Catalysed by phosphoribosylanthranilate isomerase: CO657_20325.
Step 4: 1-(2-Carboxyphenylamino)-1-deoxy-D-ribulose 5-phosphate <=> Indoleglycerol phosphate. 1-(2-Carboxyphenylamino)-1-deoxy-D-ribulose 5-phosphate <=> Indoleglycerol phosphate + CO2 + H2O (R03508, EC 4.1.1.48). Catalysed by indole-3-glycerol phosphate synthase: trpC (CO657_09145).
Step 5: Indoleglycerol phosphate <=> L-Tryptophan. L-Serine + Indoleglycerol phosphate <=> L-Tryptophan + D-Glyceraldehyde 3-phosphate + H2O (R02722, EC 4.2.1.20). Catalysed by tryptophan synthase alpha chain: CO657_20335; tryptophan synthase beta chain: trpB (CO657_20330).

## Ornithine biosynthesis, glutamate => ornithine (module M00028, complete in this genome)
Step 1: L-Glutamate <=> N-Acetyl-L-glutamate. Acetyl-CoA + L-Glutamate <=> CoA + N-Acetyl-L-glutamate (R00259, EC 2.3.1.1). Catalysed by glutamate N-acetyltransferase / amino-acid N-acetyltransferase: argJ (CO657_18185).
Step 2: N-Acetyl-L-glutamate <=> N-Acetyl-L-glutamate 5-phosphate. ATP + N-Acetyl-L-glutamate <=> ADP + N-Acetyl-L-glutamate 5-phosphate (R02649, EC 2.7.2.8). Catalysed by acetylglutamate kinase: argB (CO657_00360).
Step 3: N-Acetyl-L-glutamate 5-phosphate <=> N-Acetyl-L-glutamate 5-semialdehyde. N-Acetyl-L-glutamate 5-semialdehyde + Orthophosphate + NADP+ <=> N-Acetyl-L-glutamate 5-phosphate + NADPH + H+ (R03443, EC 1.2.1.38). Catalysed by N-acetyl-gamma-glutamyl-phosphate reductase: argC (CO657_06180).
Step 4: N-Acetyl-L-glutamate 5-semialdehyde <=> N-Acetylornithine. N-Acetylornithine + 2-Oxoglutarate <=> N-Acetyl-L-glutamate 5-semialdehyde + L-Glutamate (R02283, EC 2.6.1.11). Catalysed by acetylornithine/N-succinyldiaminopimelate aminotransferase: CO657_00885.
Step 5: N-Acetylornithine <=> L-Ornithine. N-Acetylornithine + H2O <=> Acetate + L-Ornithine (R00669, EC 3.5.1.16). Catalysed by acetylornithine deacetylase: argE (CO657_33810). Alternatively: N-Acetylornithine + L-Glutamate <=> L-Ornithine + N-Acetyl-L-glutamate (R02282, EC 2.3.1.35). Catalysed by glutamate N-acetyltransferase / amino-acid N-acetyltransferase: argJ.

## Pyrimidine degradation, uracil => beta-alanine, thymine => 3-aminoisobutanoate (module M00046, complete in this genome)
Step 1: Uracil <=> 5,6-Dihydrouracil. 5,6-Dihydrouracil + NAD+ <=> Uracil + NADH + H+ (R00977, EC 1.3.1.1). Catalysed by dihydropyrimidine dehydrogenase (NAD+) subunit PreT: CO657_15520; dihydropyrimidine dehydrogenase (NAD+) subunit PreA: preA (CO657_15525).
Step 2: 5,6-Dihydrouracil <=> 3-Ureidopropionate. 5,6-Dihydrouracil + H2O <=> 3-Ureidopropionate (R02269, EC 3.5.2.2). Catalysed by dihydropyrimidinase: hydA (CO657_15580).
Step 3: 3-Ureidopropionate <=> beta-Alanine. 3-Ureidopropionate + H2O <=> beta-Alanine + CO2 + Ammonia (R00905, EC 3.5.1.6). Catalysed by beta-ureidopropionase / N-carbamoyl-L-amino-acid hydrolase: CO657_03305, CO657_15570, CO657_22240.
Step 4: New starting compound: Thymine <=> (R)-5,6-Dihydrothymine. (R)-5,6-Dihydrothymine + NAD+ <=> Thymine + NADH + H+ (R11026, EC 1.3.1.1). Catalysed by dihydropyrimidine dehydrogenase (NAD+) subunit PreT: CO657_15520; dihydropyrimidine dehydrogenase (NAD+) subunit PreA: preA.
Step 5: (R)-5,6-Dihydrothymine <=> (R)-3-Ureidoisobutyrate. (R)-5,6-Dihydrothymine + H2O <=> (R)-3-Ureidoisobutyrate (R03055, EC 3.5.2.2). Catalysed by dihydropyrimidinase: hydA.
Step 6: (R)-3-Ureidoisobutyrate <=> (R)-3-Amino-2-methylpropanoate. (R)-3-Ureidoisobutyrate + H2O <=> (R)-3-Amino-2-methylpropanoate + CO2 + Ammonia (R04666, EC 3.5.1.6). Catalysed by beta-ureidopropionase / N-carbamoyl-L-amino-acid hydrolase: CO657_03305, CO657_15570, CO657_22240.

## Glyoxylate cycle (module M00012, complete in this genome)
Step 1: Acetyl-CoA + Oxaloacetate <=> Citrate. Reaction R00351 (gltA, CO657_09180, CO657_09185), as in step 1 of module M00009.
Step 2: Citrate <=> cis-Aconitate. Reaction R01325 (acnA), as in step 2 of module M00009.
Step 3: cis-Aconitate <=> Isocitrate. Reaction R01900 (acnA), as in step 2 of module M00009.
Step 4: Isocitrate <=> Glyoxylate. Isocitrate <=> Succinate + Glyoxylate (R00479, EC 4.1.3.1). Catalysed by isocitrate/methylisocitrate lyase: aceA (CO657_01940).
Step 5: Acetyl-CoA + Glyoxylate <=> (S)-Malate. (S)-Malate + CoA <=> Acetyl-CoA + H2O + Glyoxylate (R00472, EC 2.3.3.9). Catalysed by malate synthase: CO657_20490.
Step 6: (S)-Malate <=> Oxaloacetate. Reaction R00342 (mdh), as in step 10 of module M00009.

## Threonine biosynthesis, aspartate => homoserine => threonine (module M00018, complete in this genome)
Step 1: L-Aspartate <=> 4-Phospho-L-aspartate. Reaction R00480 (CO657_18125, CO657_24940), as in step 1 of module M00016.
Step 2: 4-Phospho-L-aspartate <=> L-Aspartate 4-semialdehyde. Reaction R02291 (CO657_20085), as in step 2 of module M00016.
Step 3: L-Aspartate 4-semialdehyde <=> L-Homoserine. L-Homoserine + NAD+ <=> L-Aspartate 4-semialdehyde + NADH + H+ (R01773, EC 1.1.1.3). Catalysed by homoserine dehydrogenase: CO657_07850, CO657_28660. Alternatively: L-Homoserine + NADP+ <=> L-Aspartate 4-semialdehyde + NADPH + H+ (R01775, EC 1.1.1.3). Catalysed by homoserine dehydrogenase: CO657_07850, CO657_28660.
Step 4: L-Homoserine <=> O-Phospho-L-homoserine. ATP + L-Homoserine <=> ADP + O-Phospho-L-homoserine (R01771, EC 2.7.1.39). Catalysed by homoserine kinase type II: CO657_03225, CO657_28705.
Step 5: O-Phospho-L-homoserine <=> L-Threonine. O-Phospho-L-homoserine + H2O <=> L-Threonine + Orthophosphate (R01466, EC 4.2.3.1). Catalysed by threonine synthase: CO657_03345.

## Nicotinate degradation, nicotinate => fumarate (module M00622, complete in this genome)
Step 1: Nicotinate <=> 6-Hydroxynicotinate. Nicotinate + H2O + 2 Ferricytochrome <=> 6-Hydroxynicotinate + 2 Ferrocytochrome + 2 H+ (R09473, EC 1.17.2.1). Catalysed by nicotinate dehydrogenase subunit A: CO657_35855; nicotinate dehydrogenase subunit B: CO657_35850.
Step 2: 6-Hydroxynicotinate <=> 2,5-Dihydroxypyridine. 6-Hydroxynicotinate + NADH + Oxygen + H+ <=> 2,5-Dihydroxypyridine + NAD+ + CO2 + H2O (R08764, EC 1.14.13.114). Catalysed by 6-hydroxynicotinate 3-monooxygenase: CO657_35845.
Step 3: 2,5-Dihydroxypyridine <=> N-Formylmaleamic acid. 2,5-Dihydroxypyridine + Oxygen <=> N-Formylmaleamic acid (R09125, EC 1.13.11.9). Catalysed by 2,5-dihydroxypyridine 5,6-dioxygenase: CO657_35880.
Step 4: N-Formylmaleamic acid <=> Maleamate. N-Formylmaleamic acid + H2O <=> Maleamate + Formate (R09126, EC 3.5.1.106). Catalysed by N-formylmaleamate deformylase: CO657_35875.
Step 5: Maleamate <=> Maleic acid. Maleic acid + Ammonia <=> Maleamate + H2O (R03540, EC 3.5.1.107). Catalysed by maleamate amidohydrolase: CO657_35885.
Step 6: Maleic acid <=> Fumarate (R01087, EC 5.2.1.1). Catalysed by maleate isomerase: eutA (CO657_26080), CO657_35870.

## Trehalose biosynthesis, D-glucose-1P => trehalose (module M00565, complete in this genome)
Step 1: D-Glucose 1-phosphate <=> ADP-glucose. ATP + D-Glucose 1-phosphate <=> Diphosphate + ADP-glucose (R00948, EC 2.7.7.27). Catalysed by glucose-1-phosphate adenylyltransferase: glgC (CO657_17230).
Step 2: ADP-glucose <=> Amylose. ADP-glucose + Amylose <=> ADP + Amylose (R02421, EC 2.4.1.21). Catalysed by starch synthase: glgA (CO657_17235).
Step 3: Amylose <=> Starch (R02110, EC 2.4.1.18). Catalysed by 1,4-alpha-glucan branching enzyme: glgB (CO657_17225), glgB (CO657_26750).
Step 4: Starch <=> Maltodextrin. Starch + n H2O <=> (n+1) Maltodextrin (R11261, EC 3.2.1.68). Catalysed by isoamylase: glgX (CO657_30050).
Step 5: Maltodextrin <=> 1-alpha-D-[(1->4)-alpha-D-Glucosyl](n-1)-alpha-D-glucopyranoside (R01824, EC 5.4.99.15). Catalysed by (1->4)-alpha-D-glucan 1-alpha-D-glucosylmutase: treY (CO657_31970).
Step 6: 1-alpha-D-[(1->4)-alpha-D-Glucosyl](n-1)-alpha-D-glucopyranoside <=> alpha,alpha-Trehalose. 1-alpha-D-[(1->4)-alpha-D-Glucosyl](n-1)-alpha-D-glucopyranoside + H2O <=> alpha,alpha-Trehalose + Maltodextrin (R11256, EC 3.2.1.141). Catalysed by maltooligosyltrehalose trehalohydrolase: treZ (CO657_26680).

## Pyrimidine deoxyribonucleotide biosynthesis, UDP => dTTP (module M00938, complete in this genome)
Step 1: UDP <=> dUDP. Reaction R02018 (CO657_07170, nrdE, nrdF), as in step 7 of module M00053.
Step 2: dUDP <=> dUTP. Reaction R02331 (CO657_05715), as in step 8 of module M00053.
Step 3: dUTP <=> dUMP. dUTP + H2O <=> dUMP + Diphosphate (R02100, EC 3.6.1.23). Catalysed by dUTP diphosphatase: CO657_22155.
Step 4: dUMP <=> dTMP. dUMP + 5,10-Methylenetetrahydrofolate <=> Dihydrofolate + dTMP (R02101, EC 2.1.1.45). Catalysed by thymidylate synthase: CO657_12880.
Step 5: dTMP <=> dTDP. ATP + dTMP <=> ADP + dTDP (R02094, EC 2.7.4.9). Catalysed by dTMP kinase: CO657_09040.
Step 6: dTDP <=> dTTP. ATP + dTDP <=> ADP + dTTP (R02093, EC 2.7.4.6). Catalysed by nucleoside-diphosphate kinase: CO657_05715.

## Betaine degradation, bacteria, betaine => pyruvate (module M00975, complete in this genome)
Step 1: Betaine <=> N,N-Dimethylglycine. Betaine + NADH + H+ + Oxygen <=> N,N-Dimethylglycine + NAD+ + Formaldehyde + H2O (R13016, EC 1.14.13.251). Catalysed by glycine betaine monooxygenase A: CO657_02835, CO657_27195; glycine betaine monooxygenase B: CO657_27200.
Step 2: N,N-Dimethylglycine <=> Sarcosine. N,N-Dimethylglycine + Tetrahydrofolate + Electron-transferring flavoprotein <=> Sarcosine + 5,10-Methylenetetrahydrofolate + Reduced electron-transferring flavoprotein (R01565, EC 1.5.8.4). Catalysed by dimethylglycine dehydrogenase: CO657_17030.
Step 3: Sarcosine <=> Glycine. Sarcosine + H2O + Oxygen <=> Glycine + Formaldehyde + Hydrogen peroxide (R00610, EC 1.5.3.1). Catalysed by sarcosine oxidase, subunit alpha: CO657_17265; sarcosine oxidase, subunit beta: CO657_17275; sarcosine oxidase, subunit delta: CO657_17270; sarcosine oxidase, subunit gamma: soxG (CO657_17260). Alternatively: Sarcosine + Tetrahydrofolate + Oxygen <=> Glycine + 5,10-Methylenetetrahydrofolate + Hydrogen peroxide (R12967, EC 1.5.3.24). Catalysed by sarcosine oxidase, subunit alpha: CO657_17265; sarcosine oxidase, subunit beta: CO657_17275; sarcosine oxidase, subunit delta: CO657_17270; sarcosine oxidase, subunit gamma: soxG.
Step 4: Glycine <=> L-Serine. 5,10-Methylenetetrahydrofolate + Glycine + H2O <=> Tetrahydrofolate + L-Serine (R00945, EC 2.1.2.1). Catalysed by glycine hydroxymethyltransferase: CO657_05940.
Step 5: L-Serine <=> Pyruvate. L-Serine <=> Pyruvate + Ammonia (R00220, EC 4.3.1.17, 4.3.1.19). Catalysed by L-serine dehydratase: CO657_09350; threonine dehydratase: ilvA (CO657_07215), CO657_16885, eutB (CO657_26075), CO657_33775; L-serine/L-threonine ammonia-lyase: CO657_20040.

## Adenine ribonucleotide degradation, AMP => Urate (module M00958, complete in this genome)
Step 1: AMP <=> IMP. Reaction R00181. No gene is listed for this step.
Step 2: IMP <=> Inosine. IMP + H2O <=> Inosine + Orthophosphate (R01126, EC 3.1.3.5). Catalysed by 5'/3'-nucleotidase: surE (CO657_07595); 5'-nucleotidase / UDP-sugar diphosphatase: CO657_16995.
Step 3: From the substrate of step 1: AMP <=> Adenosine. AMP + H2O <=> Adenosine + Orthophosphate (R00183, EC 3.1.3.5). Catalysed by 5'/3'-nucleotidase: surE; 5'-nucleotidase / UDP-sugar diphosphatase: CO657_16995.
Step 4: Adenosine <=> Inosine. Adenosine + H2O <=> Inosine + Ammonia (R01560, EC 3.5.4.4). Catalysed by adenosine deaminase: CO657_21420; purine-nucleoside/S-methyl-5'-thioadenosine phosphorylase / adenosine deaminase: pgeF (CO657_14115).
Step 5: Inosine <=> Hypoxanthine. Inosine + Orthophosphate <=> Hypoxanthine + alpha-D-Ribose 1-phosphate (R01863, EC 2.4.2.1). Catalysed by purine-nucleoside phosphorylase: CO657_21390; purine-nucleoside/S-methyl-5'-thioadenosine phosphorylase / adenosine deaminase: pgeF.
Step 6: Hypoxanthine <=> Xanthine. Hypoxanthine + NAD+ + H2O <=> Xanthine + NADH + H+ (R01768, EC 1.17.1.4). Catalysed by xanthine dehydrogenase YagR molybdenum-binding subunit: CO657_27925; xanthine dehydrogenase YagS FAD-binding subunit: CO657_27930; xanthine dehydrogenase small subunit: xdhA (CO657_14640); xanthine dehydrogenase large subunit: xdhB (CO657_14645); xanthine dehydrogenase YagT iron-sulfur-binding subunit: CO657_27935.
Step 7: Xanthine <=> Urate. Xanthine + NAD+ + H2O <=> Urate + NADH + H+ (R02103, EC 1.17.1.4). Catalysed by xanthine dehydrogenase YagR molybdenum-binding subunit: CO657_27925; xanthine dehydrogenase YagS FAD-binding subunit: CO657_27930; xanthine dehydrogenase small subunit: xdhA; xanthine dehydrogenase large subunit: xdhB; xanthine dehydrogenase YagT iron-sulfur-binding subunit: CO657_27935.

## Guanine ribonucleotide biosynthesis, IMP => GDP,GTP (module M00050, complete in this genome)
Step 1: IMP <=> Xanthosine 5'-phosphate. IMP + NAD+ + H2O <=> Xanthosine 5'-phosphate + NADH + H+ (R01130, EC 1.1.1.205). Catalysed by IMP dehydrogenase: guaB (CO657_02255).
Step 2: Xanthosine 5'-phosphate <=> GMP. ATP + Xanthosine 5'-phosphate + Ammonia <=> AMP + Diphosphate + GMP (R01230, EC 6.3.5.2). Catalysed by GMP synthase (glutamine-hydrolysing): CO657_18960, CO657_21675, CO657_21965. Alternatively: ATP + Xanthosine 5'-phosphate + L-Glutamine + H2O <=> AMP + Diphosphate + GMP + L-Glutamate (R01231, EC 6.3.5.2). Catalysed by GMP synthase (glutamine-hydrolysing): CO657_18960, CO657_21675, CO657_21965.
Step 3: GMP <=> GDP. ATP + GMP <=> ADP + GDP (R00332, EC 2.7.4.8). Catalysed by guanylate kinase: CO657_05630.
Step 4: GDP <=> GTP. ATP + GDP <=> ADP + GTP (R00330, EC 2.7.4.6). Catalysed by nucleoside-diphosphate kinase: CO657_05715.

## Pyrimidine ribonucleotide biosynthesis, UMP => UDP/UTP,CDP/CTP (module M00052, complete in this genome)
Step 1: UMP <=> UDP. ATP + UMP <=> ADP + UDP (R00158, EC 2.7.4.22). Catalysed by uridylate kinase: CO657_08080.
Step 2: UDP <=> UTP. ATP + UDP <=> ADP + UTP (R00156, EC 2.7.4.6). Catalysed by nucleoside-diphosphate kinase: CO657_05715.
Step 3: UTP <=> CTP. ATP + UTP + Ammonia <=> ADP + Orthophosphate + CTP (R00571, EC 6.3.4.2). Catalysed by CTP synthase: CO657_09195. Alternatively: ATP + UTP + L-Glutamine + H2O <=> ADP + Orthophosphate + CTP + L-Glutamate (R00573, EC 6.3.4.2). Catalysed by CTP synthase: CO657_09195.
Step 4: CTP <=> CDP. ATP + CDP <=> ADP + CTP (R00570, EC 2.7.4.6). Catalysed by nucleoside-diphosphate kinase: CO657_05715.

## Glucuronate degradation, glucuronate => pyruvate + glyceraldehyde-3P (module M00061, complete in this genome)
Step 1: D-Glucuronate <=> D-Fructuronate (R01482, EC 5.3.1.12). Catalysed by glucuronate isomerase: CO657_20735.
Step 2: D-Fructuronate <=> D-Mannonate. D-Mannonate + NAD+ <=> D-Fructuronate + NADH + H+ (R02454, EC 1.1.1.57). Catalysed by fructuronate reductase: CO657_20730.
Step 3: D-Mannonate <=> 2-Dehydro-3-deoxy-D-gluconate. D-Mannonate <=> 2-Dehydro-3-deoxy-D-gluconate + H2O (R05606, EC 4.2.1.8). Catalysed by mannonate dehydratase: CO657_08470, uxuA (CO657_35260).
Step 4: 2-Dehydro-3-deoxy-D-gluconate <=> 2-Dehydro-3-deoxy-6-phospho-D-gluconate. ATP + 2-Dehydro-3-deoxy-D-gluconate <=> ADP + 2-Dehydro-3-deoxy-6-phospho-D-gluconate (R01541, EC 2.7.1.45). Catalysed by 2-dehydro-3-deoxygluconokinase: CO657_14530.
Step 5: 2-Dehydro-3-deoxy-6-phospho-D-gluconate <=> Pyruvate + D-Glyceraldehyde 3-phosphate. 2-Dehydro-3-deoxy-6-phospho-D-gluconate <=> D-Glyceraldehyde 3-phosphate + Pyruvate (R05605, EC 4.1.2.14). Catalysed by 2-dehydro-3-deoxyphosphogluconate aldolase / (4S)-4-hydroxy-2-oxoglutarate aldolase: CO657_17470.

## Tyrosine degradation, tyrosine => homogentisate (module M00044, complete in this genome)
Step 1: L-Tyrosine <=> 3-(4-Hydroxyphenyl)pyruvate. L-Tyrosine + 2-Oxoglutarate <=> 3-(4-Hydroxyphenyl)pyruvate + L-Glutamate (R00734, EC 2.6.1.1, 2.6.1.57, 2.6.1.9). Catalysed by aspartate aminotransferase: CO657_14000, CO657_34570; histidinol-phosphate aminotransferase: CO657_05160, CO657_18420, CO657_19590, hisC; aromatic-amino-acid transaminase: CO657_26740.
Step 2: 3-(4-Hydroxyphenyl)pyruvate <=> Homogentisate. 3-(4-Hydroxyphenyl)pyruvate + Oxygen <=> Homogentisate + CO2 (R02521, EC 1.13.11.27). Catalysed by 4-hydroxyphenylpyruvate dioxygenase: hppD (CO657_07085).
Step 3: Homogentisate <=> 4-Maleylacetoacetate. Homogentisate + Oxygen <=> 4-Maleylacetoacetate (R02519, EC 1.13.11.5). Catalysed by homogentisate 1,2-dioxygenase: CO657_07090.
Step 4: 4-Maleylacetoacetate <=> 4-Fumarylacetoacetate (R03181, EC 5.2.1.2). Catalysed by maleylacetoacetate isomerase: maiA (CO657_07100), maiA (CO657_10430).
Step 5: 4-Fumarylacetoacetate <=> Acetoacetate + Fumarate. Acetoacetate + Fumarate <=> 4-Fumarylacetoacetate + H2O (R01364, EC 3.7.1.2). Catalysed by fumarylacetoacetate (FAA) hydrolase: CO657_07095.

## Histidine degradation, histidine => N-formiminoglutamate => glutamate (module M00045, complete in this genome)
Step 1: L-Histidine <=> Urocanate. L-Histidine <=> Urocanate + Ammonia (R01168, EC 4.3.1.3). Catalysed by histidine ammonia-lyase: CO657_22250, CO657_31515, hutH (CO657_31560), CO657_35020.
Step 2: Urocanate <=> 4-Imidazolone-5-propanoate. 4-Imidazolone-5-propanoate <=> Urocanate + H2O (R02914, EC 4.2.1.49). Catalysed by urocanate hydratase: CO657_22225, CO657_31570.
Step 3: 4-Imidazolone-5-propanoate <=> N-Formimino-L-glutamate. 4-Imidazolone-5-propanoate + H2O <=> N-Formimino-L-glutamate (R02288, EC 3.5.2.7). Catalysed by imidazolonepropionase: CO657_31555.
Step 4: N-Formimino-L-glutamate <=> N-Formyl-L-glutamate. N-Formimino-L-glutamate + H2O <=> N-Formyl-L-glutamate + Ammonia (R02286, EC 3.5.3.13). Catalysed by formimidoylglutamate deiminase: CO657_31550.
Step 5: N-Formyl-L-glutamate <=> L-Glutamate. N-Formyl-L-glutamate + H2O <=> Formate + L-Glutamate (R00525, EC 3.5.1.68). Catalysed by N-formylglutamate deformylase: hutG (CO657_31565).

## Coenzyme A biosynthesis, pantothenate => CoA (module M00120, complete in this genome)
Step 1: Pantothenate <=> D-4'-Phosphopantothenate. ATP + Pantothenate <=> ADP + D-4'-Phosphopantothenate (R03018, EC 2.7.1.33). Catalysed by type I pantothenate kinase: CO657_20425.
Step 2: D-4'-Phosphopantothenate <=> (R)-4'-Phosphopantothenoyl-L-cysteine. CTP + D-4'-Phosphopantothenate + L-Cysteine <=> CMP + Diphosphate + (R)-4'-Phosphopantothenoyl-L-cysteine (R04231, EC 6.3.2.5). Catalysed by phosphopantothenoylcysteine decarboxylase / phosphopantothenate---cysteine ligase: coaBC (CO657_22200).
Step 3: (R)-4'-Phosphopantothenoyl-L-cysteine <=> Pantetheine 4'-phosphate. (R)-4'-Phosphopantothenoyl-L-cysteine <=> Pantetheine 4'-phosphate + CO2 (R03269, EC 4.1.1.36). Catalysed by phosphopantothenoylcysteine decarboxylase / phosphopantothenate---cysteine ligase: coaBC.
Step 4: Pantetheine 4'-phosphate <=> Dephospho-CoA. ATP + Pantetheine 4'-phosphate <=> Diphosphate + Dephospho-CoA (R03035, EC 2.7.7.3). Catalysed by pantetheine-phosphate adenylyltransferase: CO657_08755.
Step 5: Dephospho-CoA <=> CoA. ATP + Dephospho-CoA <=> ADP + CoA (R00130, EC 2.7.1.24). Catalysed by dephospho-CoA kinase: CO657_20250.

## Galactonate degradation, De Ley-Doudoroff pathway, galactonate => glycerate-3P (module M00552, complete in this genome)
Step 1: D-Galactonate <=> 2-Dehydro-3-deoxy-D-galactonate. D-Galactonate <=> 2-Dehydro-3-deoxy-D-galactonate + H2O (R03033, EC 4.2.1.6). Catalysed by galactonate dehydratase: CO657_17835, CO657_26410.
Step 2: 2-Dehydro-3-deoxy-D-galactonate <=> 2-Dehydro-3-deoxy-6-phospho-D-galactonate. ATP + 2-Dehydro-3-deoxy-D-galactonate <=> ADP + 2-Dehydro-3-deoxy-6-phospho-D-galactonate (R03387, EC 2.7.1.58). Catalysed by 2-dehydro-3-deoxygalactonokinase: CO657_02600.
Step 3: 2-Dehydro-3-deoxy-6-phospho-D-galactonate <=> D-Glyceraldehyde 3-phosphate. 2-Dehydro-3-deoxy-6-phospho-D-galactonate <=> Pyruvate + D-Glyceraldehyde 3-phosphate (R01064, EC 4.1.2.21). Catalysed by 2-dehydro-3-deoxyphosphogalactonate aldolase: CO657_02595.
Step 4: D-Glyceraldehyde 3-phosphate <=> 3-Phospho-D-glyceroyl phosphate. Reaction R01061 (gap), as in step 5 of module M00003.
Step 5: 3-Phospho-D-glyceroyl phosphate <=> 3-Phospho-D-glycerate. Reaction R01512 (pgk), as in step 4 of module M00003.
